AGORA2 Staphylococcus aureus M1309: Cell wall biosynthesis
Organism: Staphylococcus aureus M1309
74 reactions and 31 genes.

1. CDP-glycerol polyglycerophosphate glycerophosphotransferase
   N-Acetyl-beta-D-mannosaminyl-1,4-N-acetyl-D- glucosaminyldiphosphoundecaprenol + 45 CDPglycerol ⇌ 45 CMP + 45 H+ + Prenol-45n teichoic acid  (cytosol)
   Genes: unknown gene and WWM_RS06975
   MetaNetX MNXR28650

2. D-alanine-polyphosphoribitol ligase
   45 D-alanine + 45 ATP + Prenol-45n teichoic acid → 45 AMP + 45 H2O + 45 Diphosphate + Prenol-45n teichoic acid-alanine substituted  (cytosol)
   Genes: WWM_RS08075 and WWM_RS08085 and WWM_RS08070 and WWM_RS08080
   MetaNetX MNXR28649

3. Teichoic acid D-alanine substituted export
   Peptidoglycan polymer (n-1 subunits) + Prenol-45n teichoic acid-alanine substituted ⇌ glycerol teichoic acid (n=45), linked, D-ala substituted + Undecaprenyl phosphate  (cytosol)
   Genes: (WWM_RS13445 or WWM_RS06970) and (WWM_RS13450 or WWM_RS06965)
   MetaNetX MNXR28654

4. UDP-N-acetylglucosamine:undecaprenylphosphate N-acetylglucosamine -1-phosphate transferase, EC 2.7.8.33
   UDP-N-acetyl-alpha-D-glucosamine(2-) + Undecaprenyl phosphate → UMP + Undecaprenyl diphospho N-acetyl-glucosamine  (cytosol)
   Genes: WWM_RS07510
   MetaNetX MNXR81467

5. Minor teichoic acid synthesis (n=30)
   H2O + 30 UDP-N-acetyl-D-galactosamine(2-) + 30 UDPglucose ⇌ minor teichoic acid (acetylgalactosamine glucose phosphate, n=30) + 30 UDP + 30 UMP  (cytosol)
   MetaNetX MNXR84311

6. teichuronic acid n=45 unlinked GalNAc-GlcA repeated
   45 UDP-N-acetyl-D-galactosamine(2-) + 45 UDP-D-glucuronate ⇌ 45 H+ + teichuronic acid (GlcA + GalNac, 45 repeating unit) + 45 UDP + 45 UMP  (cytosol)
   Genes: unknown genes and WWM_RS04515 and unknown gene
   MetaNetX MNXR67395

7. phospho-N-acetylmuramoyl-pentapeptide-transferase (gamma-glutamate), EC 2.7.8.13
   UDP-N-acetylmuramoyl-L-alanyl-gamma-D-glutamyl-L-lysyl-D-alanyl-D-alanine + Undecaprenyl phosphate → Undecaprenyl-diphospho-N-acetylmuramoyl-L-alanyl-gamma-D-glutamyl-L-lysyl-D-alanyl-D-alanine + UMP  (cytosol)
   Genes: WWM_RS09595
   MetaNetX MNXR55822

8. UDP-N-acetylglucosamine-N-acetylmuramyl-(pentapeptide)pyrophosphoryl-undecaprenol N-acetylglucosamine transferase, EC 2.4.1.227
   Undecaprenyl-diphospho-N-acetylmuramoyl-L-alanyl-gamma-D-glutamyl-L-lysyl-D-alanyl-D-alanine + UDP-N-acetyl-alpha-D-glucosamine(2-) → H+ + Undecaprenyl-diphospho-N-acetylmuramoyl-(N-acetylglucosamine)-L-alanyl-gamma-D-glutamyl-L-lysyl-D-alanyl-D-alanine + UDP  (cytosol)
   Genes: WWM_RS10765
   MetaNetX MNXR55984

9. glutamine synthetase (uaaGgla), EC 6.3.1.2
   ATP + Ammonium + Undecaprenyl-diphospho-N-acetylmuramoyl-(N-acetylglucosamine)-L-alanyl-gamma-D-glutamyl-L-lysyl-D-alanyl-D-alanine → ADP + H+ + phosphate + Undecaprenyl-diphospho-N-acetylmuramoyl-(N-acetylglucosamine)-L-alanyl-D-isoglutaminyl-L-lysyl-D-alanyl-D-alanine  (cytosol)
   Genes: WWM_RS10225
   MetaNetX MNXR83020

10. phospho-N-acetylmuramoyl-pentapeptide-transferase (meso-2,6-diaminopimelate), EC 2.7.8.13
   Undecaprenyl phosphate + UDP-N-acetylmuramoyl-L-alanyl-D-glutamyl-meso-2,6-diaminopimeloyl-D-alanyl-D-alanine → Undecaprenyl-diphospho-N-acetylmuramoyl-L-alanyl-D-glutamyl-meso-2,6-diaminopimeloyl-D-alanyl-D-alanine + UMP  (cytosol)
   Genes: WWM_RS09595
   MetaNetX MNXR4101

11. UDP-N-acetylglucosamine-N-acetylmuramyl-(pentapeptide)pyrophosphoryl-undecaprenol N-acetylglucosamine transferase, EC 2.4.1.227
   UDP-N-acetyl-alpha-D-glucosamine(2-) + Undecaprenyl-diphospho-N-acetylmuramoyl-L-alanyl-D-glutamyl-meso-2,6-diaminopimeloyl-D-alanyl-D-alanine → H+ + Undecaprenyl-diphospho-N-acetylmuramoyl-(N-acetylglucosamine)-L-ala-D-glu-meso-2,6-diaminopimeloyl-D-ala-D-ala + UDP  (cytosol)
   Genes: WWM_RS10765
   MetaNetX MNXR55985

12. glutamine synthetase (uaagmda), EC 6.3.1.2
   ATP + Ammonium + Undecaprenyl-diphospho-N-acetylmuramoyl-(N-acetylglucosamine)-L-ala-D-glu-meso-2,6-diaminopimeloyl-D-ala-D-ala → ADP + H+ + phosphate + Undecaprenyl-diphospho-N-acetylmuramoyl-(N-acetylglucosamine)-L-alanyl-D-glutaminyl-meso-2,6-diaminopimeloyl-D-alanyl-D-alanine  (cytosol)
   Genes: WWM_RS10225
   MetaNetX MNXR83021

13. Peptidoglycan subunit synthesis
   Peptidoglycan polymer (n-1 subunits) + H+ + Undecaprenyl-diphospho-N-acetylmuramoyl-(N-acetylglucosamine)-L-ala-D-glu-meso-2,6-diaminopimeloyl-D-ala-D-ala → Peptidoglycan polymer (n subunits) + CO2 + Undecaprenyl diphosphate  (cytosol)
   Genes: WWM_RS12605 or WWM_RS10915
   MetaNetX MNXR67415

14. undecaprenyl-diphosphatase, EC 3.6.1.27
   H2O + Undecaprenyl diphosphate → H+ + phosphate + Undecaprenyl phosphate  (cytosol)
   Genes: WWM_RS07195
   MetaNetX MNXR55989

15. Teichoic acid glucose substituted export
   Peptidoglycan polymer (n-1 subunits) + Prenol-45n teichoic acid-glucose substituted ⇌ glycerol teichoic acid (n=45), linked, glucose substituted + Undecaprenyl phosphate  (cytosol)
   Genes: (WWM_RS13445 or WWM_RS06970) and (WWM_RS06965 or WWM_RS13450)
   MetaNetX MNXR28653

16. Teichoic acid unsubstituted export
   Peptidoglycan polymer (n-1 subunits) + Prenol-45n teichoic acid ⇌ glycerol teichoic acid (n=45), linked, unsubstituted + Undecaprenyl phosphate  (cytosol)
   Genes: (WWM_RS06970 or WWM_RS13445) and (WWM_RS13450 or WWM_RS06965)
   MetaNetX MNXR28652

17. Polyglycerol-phosphate alpha-glucosyltransferase
   Prenol-45n teichoic acid + 45 UDPglucose ⇌ 45 H+ + Prenol-45n teichoic acid-glucose substituted + 45 UDP  (cytosol)
   Genes: WWM_RS18095 or WWM_RS06615 or WWM_RS06610
   MetaNetX MNXR80491

18. glucosamine-1-phosphate N-acetyltransferase, EC 2.3.1.157
   Acetyl-CoA + D-Glucosamine 1-phosphate → N-Acetyl-D-glucosamine 1-phosphate + CoA + H+  (cytosol)
   Genes: 1169274.3.421_5_4.peg
   MetaNetX MNXR2417

19. glutamine synthetase (uaaAgld), EC 6.3.1.2
   ATP + Ammonium + Undecaprenyl-diphospho-N-acetylmuramoyl-(N-acetylglucosamine)-L-alanyl-D-glutamyl-L-lysyl-D-alanyl-D-alanine → ADP + H+ + phosphate + Undecaprenyl-diphospho-N-acetylmuramoyl-(N-acetylglucosamine)-L-alanyl-D-glutaminyl-L-lysyl-D-alanyl-D-alanine  (cytosol)
   Genes: WWM_RS10225
   MetaNetX MNXR83019

20. Hexadecanoyl(palmitoyl)-glycerol-3-phosphate O-acyltransferase
   Glycerol 3-phosphate + fa6coa,Iso-C16:0 CoA Isohexadecanoyl-CoA ⇌ 1-hexadecanoyl-sn-glycerol 3-phosphate + CoA  (cytosol)
   Genes: WWM_RS09825 and WWM_RS10450
   MetaNetX MNXR80496

21. isoheptadecanoyl-UDP-glucosyltransferase (monoglucosyl)
   1,2-Diisoheptadecanoyl-sn-glycerol + UDPglucose ⇌ H+ + Monoglucosyl-1,2 diisoheptadecanoylglycerol + UDP  (cytosol)
   Genes: WWM_RS08490
   MetaNetX MNXR80528

22. isoheptadecanoyl-UDP-glucosyltransferase (diglucosyl)
   Monoglucosyl-1,2 diisoheptadecanoylglycerol + UDPglucose ⇌ Diglucosyl-1,2 diisoheptadecanoylglycerol + H+ + UDP  (cytosol)
   Genes: WWM_RS08490
   MetaNetX MNXR80519

23. isoheptadecanoyl-lipoteichoic acid synthesis (n=24), linked, unsubstituted, EC 2.7.8.12
   24 CDPglycerol + Diglucosyl-1,2 diisoheptadecanoylglycerol ⇌ 24 CMP + 24 H+ + Isoheptadecanoyllipoteichoic acid (n=24), linked, unsubstituted  (cytosol)
   MetaNetX MNXR28749

24. Isoheptadecanoyl-lipoteichoic acid synthesis n=24 linked glucose substituted
   Isoheptadecanoyllipoteichoic acid (n=24), linked, unsubstituted + 24 UDPglucose ⇌ 24 H+ + Isoheptadecanoyllipoteichoic acid (n=24), linked, glucose substituted + 24 UDP  (cytosol)
   Genes: WWM_RS06615 or WWM_RS18095 or WWM_RS06610
   MetaNetX MNXR80537

25. Isoheptadecanoyl-lipoteichoic acid synthesis n=24 unlinked D-alanine substituted
   24 D-alanine + 24 ATP + Isoheptadecanoyllipoteichoic acid (n=24), linked, unsubstituted → 24 AMP + 24 H2O + Isoheptadecanoyllipoteichoic acid (n=24), linked, D-alanine substituted + 24 Diphosphate  (cytosol)
   Genes: WWM_RS08085
   MetaNetX MNXR28776

26. isoheptadecanoyl-lipoteichoic acid synthesis (n=24), linked, N-acetylglucosamine substituted, EC 2.7.8.-
   Isoheptadecanoyllipoteichoic acid (n=24), linked, unsubstituted + 24 UDP-N-acetyl-alpha-D-glucosamine(2-) ⇌ 24 H+ + Isoheptadecanoyllipoteichoic acid (n=24), linked, N-acetyl-D-glucosamine + 24 UDP  (cytosol)
   Genes: WWM_RS07510
   MetaNetX MNXR67457

27. isopentadecanoyl-UDP-glucosyltransferase (monoglucosyl)
   1,2-Diisopentadecanoyl-sn-glycerol + UDPglucose ⇌ H+ + Monoglucosyl-1,2 diisopentadecanoylglycerol + UDP  (cytosol)
   Genes: WWM_RS08490
   MetaNetX MNXR80531

28. isopentadecanoyl-UDP-glucosyltransferase (diglucosyl)
   Monoglucosyl-1,2 diisopentadecanoylglycerol + UDPglucose ⇌ Diglucosyl-1,2 diisopentadecanoylglycerol + H+ + UDP  (cytosol)
   Genes: WWM_RS08490
   MetaNetX MNXR80522

29. isotetradecanoyl-UDP-glucosyltransferase (monoglucosyl)
   1,2-Diisotetradecanoyl-sn-glycerol + UDPglucose ⇌ H+ + Monoglucosyl-1,2 diisotetradecanoylglycerol + UDP  (cytosol)
   Genes: WWM_RS08490
   MetaNetX MNXR80530

30. isotetradecanoyl-UDP-glucosyltransferase (diglucosyl)
   Monoglucosyl-1,2 diisotetradecanoylglycerol + UDPglucose ⇌ Diglucosyl-1,2 diisotetradecanoylglycerol + H+ + UDP  (cytosol)
   Genes: WWM_RS08490
   MetaNetX MNXR80521

31. isohexadecanoyl-UDP-glucosyltransferase (monoglucosyl)
   1,2-Diisohexadecanoyl-sn-glycerol + UDPglucose ⇌ H+ + Monoglucosyl-1,2 diisohexadecanoylglycerol + UDP  (cytosol)
   Genes: WWM_RS08490
   MetaNetX MNXR80533

32. isohexadecanoyl-UDP-glucosyltransferase (diglucosyl)
   Monoglucosyl-1,2 diisohexadecanoylglycerol + UDPglucose ⇌ Diglucosyl-1,2 diisohexadecanoylglycerol + H+ + UDP  (cytosol)
   Genes: WWM_RS08490
   MetaNetX MNXR80524

33. Myristoyl-UDP-glucosyltransferase monoglucosyl
   1,2-Diacyl-sn-glycerol (ditetradecanoyl, n-C14:0) + UDPglucose ⇌ H+ + Monoglucosyl-1,2 dimyristoylglycerol + UDP  (cytosol)
   Genes: WWM_RS08490
   MetaNetX MNXR80526

34. Myristoyl-UDP-glucosyltransferase diglucosyl
   Monoglucosyl-1,2 dimyristoylglycerol + UDPglucose ⇌ Diglucosyl-1,2 dimyristoylglycerol + H+ + UDP  (cytosol)
   Genes: WWM_RS08490
   MetaNetX MNXR80517

35. phosphoglucosamine mutase, EC 5.4.2.10
   D-Glucosamine 1-phosphate ⇌ D-Glucosamine 6-phosphate  (cytosol)
   Genes: 1169274.3.2115_3.peg
   MetaNetX MNXR4183

36. Palmitoyl-UDP-glucosyltransferase monoglucosyl
   1,2-Diacyl-sn-glycerol (dihexadecanoyl, n-C16:0) + UDPglucose ⇌ H+ + Monoglucosyl-1,2 dipalmitoylglycerol + UDP  (cytosol)
   Genes: WWM_RS08490
   MetaNetX MNXR80525

37. Palmitoyl-UDP-glucosyltransferase diglucosyl
   Monoglucosyl-1,2 dipalmitoylglycerol + UDPglucose ⇌ Diglucosyl-1,2 dipalmitoylglycerol + H+ + UDP  (cytosol)
   Genes: WWM_RS08490
   MetaNetX MNXR80516

38. Stearoyl-glycerol-3-phosphate O-acyltransferase
   Glycerol 3-phosphate + Stearoyl-CoA (n-C18:0CoA) → 1-octadecanoyl-sn-glycerol 3-phosphate + CoA  (cytosol)
   Genes: WWM_RS10450 and WWM_RS09825
   MetaNetX MNXR92341

39. Stearoyl-UDP-glucosyltransferase monoglucosyl
   1,2-Diacyl-sn-glycerol (dioctadecanoyl, n-C18:0) + UDPglucose → H+ + Monoglucosyl-1,2 distearoylglycerol + UDP  (cytosol)
   Genes: WWM_RS08490
   MetaNetX MNXR94335

40. Stearoyl-UDP-glucosyltransferase diglucosyl
   Monoglucosyl-1,2 distearoylglycerol + UDPglucose → Diglucosyl-1,2 distearoylglycerol + H+ + UDP  (cytosol)
   Genes: WWM_RS08490
   MetaNetX MNXR80518

41. stearoyl-lipoteichoic acid synthesis (n=24), linked, unsubstituted, EC 2.7.8.12
   24 CDPglycerol + Diglucosyl-1,2 distearoylglycerol ⇌ 24 CMP + 24 H+ + Stearoyllipoteichoic acid (n=24), linked, unsubstituted  (cytosol)
   MetaNetX MNXR28748

42. Stearoyl-lipoteichoic acsd synthesis n=24 linked glucose substituted
   Stearoyllipoteichoic acid (n=24), linked, unsubstituted + 24 UDPglucose ⇌ 24 H+ + Stearoyllipoteichoic acid (n=24), linked, glucose substituted + 24 UDP  (cytosol)
   Genes: WWM_RS18095 or WWM_RS06615 or WWM_RS06610
   MetaNetX MNXR80536

43. Stearoyl-lipoteichoic acid synthesis n=24 unlinked D-alanine substituted
   24 D-alanine + 24 ATP + Stearoyllipoteichoic acid (n=24), linked, unsubstituted → 24 AMP + 24 H2O + 24 Diphosphate + Stearoyllipoteichoic acid (n=24), linked, D-alanine substituted  (cytosol)
   Genes: WWM_RS08085
   MetaNetX MNXR28775

44. stearoyl-lipoteichoic acid synthesis (n=24), linked, N-acetylglucosamine substituted, EC 2.7.8.-
   Stearoyllipoteichoic acid (n=24), linked, unsubstituted + 24 UDP-N-acetyl-alpha-D-glucosamine(2-) ⇌ 24 H+ + Stearoyllipoteichoic acid (n=24), linked, N-acetyl-D-glucosamine + 24 UDP  (cytosol)
   Genes: WWM_RS07510
   MetaNetX MNXR67456

45. Tetradecanoyl-CoA(myristoyl)-glycerol-3-phosphate O-acyltransferase
   Glycerol 3-phosphate + Tetradecanoyl-CoA (n-C14:0CoA) ⇌ 1-tetradecanoyl-sn-glycerol 3-phosphate + CoA  (cytosol)
   Genes: WWM_RS09825 and WWM_RS10450
   MetaNetX MNXR28660

46. anteisoheptadecanoyl-lipoteichoic acid synthesis (n=24), linked, unsubstituted, EC 2.7.8.12
   24 CDPglycerol + Diglucosyl-1,2 dianteisoheptadecanoylglycerol ⇌ Anteisoheptadecanoyllipoteichoic acid (n=24), linked, unsubstituted + 24 CMP + 24 H+  (cytosol)
   MetaNetX MNXR28750

47. Anteisoheptadecanoyl-lipoteichoic acid synthesis n=24 linked glucose substituted
   Anteisoheptadecanoyllipoteichoic acid (n=24), linked, unsubstituted + 24 UDPglucose ⇌ Anteisoheptadecanoyllipoteichoic acid (n=24), linked, glucose substituted + 24 H+ + 24 UDP  (cytosol)
   Genes: WWM_RS06610 or WWM_RS18095 or WWM_RS06615
   MetaNetX MNXR80538

48. Anteisoheptadecanoyl-lipoteichoic acid synthesis n=24 unlinked D-alanine substituted
   Anteisoheptadecanoyllipoteichoic acid (n=24), linked, unsubstituted + 24 D-alanine + 24 ATP → Anteisoheptadecanoyllipoteichoic acid (n=24), linked, D-alanine substituted + 24 AMP + 24 H2O + 24 Diphosphate  (cytosol)
   Genes: WWM_RS08085
   MetaNetX MNXR28777

49. anteisoheptadecanoyl-lipoteichoic acid synthesis (n=24), linked, N-acetylglucosamine substituted, EC 2.7.8.-
   Anteisoheptadecanoyllipoteichoic acid (n=24), linked, unsubstituted + 24 UDP-N-acetyl-alpha-D-glucosamine(2-) ⇌ Anteisoheptadecanoyllipoteichoic acid (n=24), linked, N-acetyl-D-glucosamine + 24 H+ + 24 UDP  (cytosol)
   Genes: WWM_RS07510
   MetaNetX MNXR67458

50. Myristoyl-lipoteichoic acid synthesis n=24 linked glucose substituted
   Myristoyllipoteichoic acid (n=24), linked, unsubstituted + 24 UDPglucose ⇌ 24 H+ + Myristoyllipoteichoic acid (n=24), linked, glucose substituted + 24 UDP  (cytosol)
   Genes: WWM_RS06610 or WWM_RS18095 or WWM_RS06615
   MetaNetX MNXR80535

51. Palmitoyl-lipoteichoic acid synthesis n=24 linked glucose substituted
   Palmitoyllipoteichoic acid (n=24), linked, unsubstituted + 24 UDPglucose ⇌ 24 H+ + Palmitoyllipoteichoic acid (n=24), linked, glucose substituted + 24 UDP  (cytosol)
   Genes: WWM_RS06610 or WWM_RS18095 or WWM_RS06615
   MetaNetX MNXR80534

52. Anteisopentadecanoyl-lipoteichoic acid synthesis n=24 linked glucose substituted
   Anteisopentadecanoyllipoteichoic acid (n=24), linked, unsubstituted + 24 UDPglucose ⇌ Anteisopentadecanoyllipoteichoic acid (n=24), linked, glucose substituted + 24 H+ + 24 UDP  (cytosol)
   Genes: WWM_RS18095 or WWM_RS06615 or WWM_RS06610
   MetaNetX MNXR80541

53. Isotetradecanoyl-lipoteichoic acid synthesis n=24 linked glucose substituted
   Isotetradecanoyllipoteichoic acid (n=24), linked, unsubstituted + 24 UDPglucose ⇌ 24 H+ + Isotetradecanoyllipoteichoic acid (n=24), linked, glucose substituted + 24 UDP  (cytosol)
   Genes: WWM_RS18095 or WWM_RS06610 or WWM_RS06615
   MetaNetX MNXR80539

54. Isopentadecanoyl-lipoteichoic acid synthesis n=24 linked glucose substituted
   Isopentadecanoyllipoteichoic acid (n=24), linked, unsubstituted + 24 UDPglucose ⇌ 24 H+ + Isopentadecanoyllipoteichoic acid (n=24), linked, glucose substituted + 24 UDP  (cytosol)
   Genes: WWM_RS18095 or WWM_RS06615 or WWM_RS06610
   MetaNetX MNXR80540

55. Isohexadecanoyl-lipoteichoic acid synthesis n=24 linked glucose substituted
   Isohexadecanoyllipoteichoic acid (n=24), linked, unsubstituted + 24 UDPglucose ⇌ 24 H+ + Isohexadecanoyllipoteichoic acid (n=24), linked, glucose substituted + 24 UDP  (cytosol)
   Genes: WWM_RS18095 or WWM_RS06615 or WWM_RS06610
   MetaNetX MNXR80542

56. Myristoyl-lipoteichoic acid synthesis n=24 unlinked D-alanine substituted
   24 D-alanine + 24 ATP + Myristoyllipoteichoic acid (n=24), linked, unsubstituted → 24 AMP + 24 H2O + Myristoyllipoteichoic acid (n=24), linked, D-alanine substituted + 24 Diphosphate  (cytosol)
   Genes: WWM_RS08085
   MetaNetX MNXR94336

57. Palmitoyl-lipoteichoic acid synthesis n=24 unlinked D-alanine substituted
   24 D-alanine + 24 ATP + Palmitoyllipoteichoic acid (n=24), linked, unsubstituted → 24 AMP + 24 H2O + Palmitoyllipoteichoic acid (n=24), linked, D-alanine substituted + 24 Diphosphate  (cytosol)
   Genes: WWM_RS08085
   MetaNetX MNXR28773

58. Anteisopentadecanoyl-lipoteichoic acid synthesis n=24 unlinked D-alanine substituted
   Anteisopentadecanoyllipoteichoic acid (n=24), linked, unsubstituted + 24 D-alanine + 24 ATP → Anteisopentadecanoyllipoteichoic acid (n=24), linked, D-alanine substituted + 24 AMP + 24 H2O + 24 Diphosphate  (cytosol)
   Genes: WWM_RS08085
   MetaNetX MNXR80543

59. Isotetradecanoyl-lipoteichoic acid synthesis n=24 unlinked D-alanine substituted
   24 D-alanine + 24 ATP + Isotetradecanoyllipoteichoic acid (n=24), linked, unsubstituted → 24 AMP + 24 H2O + Isotetradecanoyllipoteichoic acid (n=24), linked, D-alanine substituted + 24 Diphosphate  (cytosol)
   Genes: WWM_RS08085
   MetaNetX MNXR28778

60. Isopentadecanoyl-lipoteichoic acid synthesis n=24 unlinked D-alanine substituted
   24 D-alanine + 24 ATP + Isopentadecanoyllipoteichoic acid (n=24), linked, unsubstituted → 24 AMP + 24 H2O + Isopentadecanoyllipoteichoic acid (n=24), linked, D-alanine substituted + 24 Diphosphate  (cytosol)
   Genes: WWM_RS08085
   MetaNetX MNXR28779

61. Isohexadecanoyl-lipoteichoic acid synthesis n=24 unlinked D-alanine substituted
   24 D-alanine + 24 ATP + Isohexadecanoyllipoteichoic acid (n=24), linked, unsubstituted → 24 AMP + 24 H2O + Isohexadecanoyllipoteichoic acid (n=24), linked, D-alanine substituted + 24 Diphosphate  (cytosol)
   Genes: WWM_RS08085
   MetaNetX MNXR28781

62. myristoyl-lipoteichoic acid synthesis (n=24), linked, N-acetylglucosamine substituted, EC 2.7.8.-
   Myristoyllipoteichoic acid (n=24), linked, unsubstituted + 24 UDP-N-acetyl-alpha-D-glucosamine(2-) ⇌ 24 H+ + Myristoyllipoteichoic acid (n=24), linked, N-acetyl-D-glucosamine + 24 UDP  (cytosol)
   Genes: WWM_RS07510
   MetaNetX MNXR67455

63. palmitoyl-lipoteichoic acid synthesis (n=24), linked, N-acetylglucosamine substituted, EC 2.7.8.-
   Palmitoyllipoteichoic acid (n=24), linked, unsubstituted + 24 UDP-N-acetyl-alpha-D-glucosamine(2-) ⇌ 24 H+ + Palmitoyllipoteichoic acid (n=24), linked, N-acetyl-D-glucosamine + 24 UDP  (cytosol)
   Genes: WWM_RS07510
   MetaNetX MNXR67454

64. anteisopentadecanoyl-lipoteichoic acid synthesis (n=24), linked, N-acetylglucosamine substituted, EC 2.7.8.-
   Anteisopentadecanoyllipoteichoic acid (n=24), linked, unsubstituted + 24 UDP-N-acetyl-alpha-D-glucosamine(2-) ⇌ Anteisopentadecanoyllipoteichoic acid (n=24), linked, N-acetyl-D-glucosamine + 24 H+ + 24 UDP  (cytosol)
   Genes: WWM_RS07510
   MetaNetX MNXR67461

65. isotetradecanoyl-lipoteichoic acid synthesis (n=24), linked, N-acetylglucosamine substituted, EC 2.7.8.-
   Isotetradecanoyllipoteichoic acid (n=24), linked, unsubstituted + 24 UDP-N-acetyl-alpha-D-glucosamine(2-) ⇌ 24 H+ + Isotetradecanoyllipoteichoic acid (n=24), linked, N-acetyl-D-glucosamine + 24 UDP  (cytosol)
   Genes: WWM_RS07510
   MetaNetX MNXR67459

66. isopentadecanoyl-lipoteichoic acid synthesis (n=24), linked, N-acetylglucosamine substituted, EC 2.7.8.-
   Isopentadecanoyllipoteichoic acid (n=24), linked, unsubstituted + 24 UDP-N-acetyl-alpha-D-glucosamine(2-) ⇌ 24 H+ + Isopentadecanoyllipoteichoic acid (n=24), linked, N-acetyl-D-glucosamine + 24 UDP  (cytosol)
   Genes: WWM_RS07510
   MetaNetX MNXR67460

67. isohexadecanoyl-lipoteichoic acid synthesis (n=24), linked, N-acetylglucosamine substituted, EC 2.7.8.-
   Isohexadecanoyllipoteichoic acid (n=24), linked, unsubstituted + 24 UDP-N-acetyl-alpha-D-glucosamine(2-) ⇌ 24 H+ + Isohexadecanoyllipoteichoic acid (n=24), linked, N-acetyl-D-glucosamine + 24 UDP  (cytosol)
   Genes: WWM_RS07510
   MetaNetX MNXR67462

68. UDP-N-acetylenolpyruvoylglucosamine reductase, EC 1.1.1.158
   H+ + NADPH + UDP-N-acetyl-3-O-(1-carboxyvinyl)-D-glucosamine → NADP+ + UDP-N-acetylmuramate  (cytosol)
   Genes: WWM_RS07465
   MetaNetX MNXR55988

69. UDP-N-acetylmuramoyl-L-alanine synthetase, EC 6.3.2.8
   L-alanine + ATP + UDP-N-acetylmuramate → ADP + H+ + phosphate + UDP-N-acetylmuramoyl-L-alanine  (cytosol)
   Genes: WWM_RS12655
   MetaNetX MNXR55986

70. UDP-N-acetylmuramoyl-L-alanyl-D-glutamate synthetase, EC 6.3.2.9
   ATP + D-Glutamate + UDP-N-acetylmuramoyl-L-alanine → ADP + H+ + phosphate + UDP-N-acetylmuramoyl-L-alanyl-D-glutamate  (cytosol)
   Genes: WWM_RS09600
   MetaNetX MNXR5205

71. UDP-N-acetylmuramoyl-L-alanyl-D-glutamyl-meso-2,6-diaminopimelate synthetase, EC 6.3.2.13
   meso-2,6-Diaminoheptanedioate + ATP + UDP-N-acetylmuramoyl-L-alanyl-D-glutamate → ADP + H+ + phosphate + UDP-N-acetylmuramoyl-L-alanyl-D-gamma-glutamyl-meso-2,6-diaminopimelate  (cytosol)
   MetaNetX MNXR5186

72. UDP-N-acetylmuramoyl-L-alanyl-D-glutamyl-meso-2,6-diaminopimeloyl-D-alanyl-D-alanine synthetase, EC 6.3.2.15
   D-Alanyl-D-alanine + ATP + UDP-N-acetylmuramoyl-L-alanyl-D-gamma-glutamyl-meso-2,6-diaminopimelate → ADP + H+ + phosphate + UDP-N-acetylmuramoyl-L-alanyl-D-glutamyl-meso-2,6-diaminopimeloyl-D-alanyl-D-alanine  (cytosol)
   MetaNetX MNXR5251

73. Undecaprenyl diphosphate synthase, EC 2.5.1.31
   Farnesyl diphosphate + 8 Isopentenyl diphosphate → 8 Diphosphate + Undecaprenyl diphosphate  (cytosol)
   Genes: WWM_RS09985
   MetaNetX MNXR55990

74. URFGTT, EC 2.1.1.-
   2-Octaprenyl-6-methoxy-1,4-benzoquinone + S-Adenosyl-L-methionine → 2-Octaprenyl-3-methyl-6-methoxy-1,4-benzoquinone + S-Adenosyl-L-homocysteine + H+  (cytosol)
   Genes: 1169274.3.1385_13.peg or 1169274.3.215_13.peg
   MetaNetX MNXR56039

Genes: WWM_RS07510, WWM_RS08075, WWM_RS08085, WWM_RS08070, WWM_RS08080, WWM_RS06975, 1169274.3.421_5_4.peg, WWM_RS10225, WWM_RS09825, WWM_RS10450, WWM_RS08490, WWM_RS09595, WWM_RS12605, WWM_RS10915, 1169274.3.2115_3.peg, WWM_RS18095, WWM_RS06615, WWM_RS06610, WWM_RS13445, WWM_RS06970, WWM_RS13450, WWM_RS06965, WWM_RS04515, WWM_RS10765, WWM_RS09600, WWM_RS12655, WWM_RS07465, WWM_RS07195, WWM_RS09985, 1169274.3.1385_13.peg, 1169274.3.215_13.peg